AGORA2 Escherichia coli KTE215: Beta-alanine metabolism
Organism: Escherichia coli KTE215
8 reactions and 18 genes.

1. Aminobutyraldehyde Dehydrogenase, EC 1.2.1.-, 1.2.1.19, 1.2.1.3
   4-Aminobutanal + H2O + NAD+ => 4-Aminobutanoate + 2 H+ + NADH  (cytosol)
   Genes: (WP_000153502.1 or WP_000115980.1 or WP_001075697.1 or WP_000183974.1) or A175_RS15170 or (WP_001289178.1 or A175_RS04715 or WP_000799949.1) or A175_RS15280

2. 4-Aminobutyraldehyde:nad[c]+ oxidoreductase, EC 1.2.1.3
   4-Aminobutanal + H2O + NADP+ <=> 4-Aminobutanoate + 2 H+ + NADPH  (cytosol)
   Genes: WP_000153502.1 or WP_000115980.1 or WP_001075697.1 or WP_000183974.1

3. Aspartate 1-Decarboxylase, EC 4.1.1.11, 4.1.1.15
   L-aspartate + H+ => beta-alanine + CO2  (cytosol)
   Genes: 1181761.3.315.peg

4. beta-Alanyl-N(pai)-methyl-L-histidine hydrolase
   Anserine + H2O <=> 3-Methylhistidine + beta-alanine  (cytosol)
   Genes: WP_000444545.1

5. N-(D-1-carboxyethyl)-beta-alanine:NAD+ oxidoreductase(beta-alanine-forming)
   beta-Alanopine + H2O + NAD+ <=> beta-alanine + H+ + NADH + Pyruvate  (cytosol)
   Genes: A175_RS21990 or WP_000624375.1

6. N-Acetyl-beta-alanine amidohydrolase
   H2O + N-Acetyl-beta-alanine <=> Acetate + beta-alanine  (cytosol)
   Genes: A175_RS19255 or WP_001350451.1 or WP_000271158.1

7. beta-Alanyl-CoA cmmonia-lyase
   beta-Alanyl-CoA <=> H+ + Ammonium + acryloyl-CoA(4-)  (cytosol)
   Genes: A175_RS02040 or WP_001230079.1

8. Beta-Aminopropion Aldehyde:NAD+ Oxidoreductase
   beta-Aminopropion aldehyde + H2O + NAD+ => beta-alanine + 2 H+ + NADH  (cytosol)
   Genes: (WP_000183974.1 or WP_000115980.1 or WP_001075697.1 or WP_000153502.1) or A175_RS15280